Transport, Outer Membrane Porin in Staphylococcus arlettae CVD059
Subsystem of EMBL GEMs Staphylococcus arlettae CVD059, a genome-scale metabolic model of Staphylococcus arlettae CVD059. It holds 32 reactions.
The model file names no subsystems; reactions are grouped by the subsystem or pathway that their identifiers have in BiGG, VMH, KEGG or MetaCyc, so a group may be only a fragment of its pathway.

reaction | equation | compartment | EC | gene rule | PMID
23CAMPtex: 23cAMP transport via diffusion (extracellular to periplasm) | 2',3'-Cyclic AMP [extracellular space] ⇌ 2',3'-Cyclic AMP [periplasm] | several | - | - | -
23CCMPtex: 23cCMP transport via diffusion (extracellular to periplasm) | 2',3'-Cyclic CMP [extracellular space] ⇌ 2',3'-Cyclic CMP [periplasm] | several | - | - | -
23CGMPtex: 23cGMP transport via diffusion (extracellular to periplasm) | 2',3'-Cyclic GMP [extracellular space] ⇌ 2',3'-Cyclic GMP [periplasm] | several | - | - | -
23CUMPtex: 23cUMP transport via diffusion (extracellular to periplasm) | 2',3'-Cyclic UMP [extracellular space] ⇌ 2',3'-Cyclic UMP [periplasm] | several | - | - | -
ACMUMtex: N-acetylmuramate transport via diffusion (extracellular to periplasm) | N-Acetylmuramate [extracellular space] → N-Acetylmuramate [periplasm] | several | - | - | -
ALAtex: L-alanine transport via diffusion (extracellular to periplasm) | L-Alanine [extracellular space] ⇌ L-Alanine [periplasm] | several | - | - | -
ALLTNtex: Allantoin transport via diffusion (extracellular to periplasm) | Allantoin [extracellular space] ⇌ Allantoin [periplasm] | several | - | - | -
ASPtex: L-aspartate transport via diffusion (extracellular to periplasm) | L-Aspartate [extracellular space] ⇌ L-Aspartate [periplasm] | several | - | - | -
BALAtex: Beta-alanine transport via diffusion (extracellular to periplasm) | Beta-Alanine [extracellular space] ⇌ Beta-Alanine [periplasm] | several | - | - | -
CD2tex: Cadmium (Cd+2) transport via diffusion (extracellular to periplasm) | Cadmium [extracellular space] ⇌ Cadmium [periplasm] | several | - | - | -
CITtex: Citrate transport via diffusion (extracellular to periplasm) | Citrate [extracellular space] ⇌ Citrate [periplasm] | several | - | - | -
CRNtex: L-carnitine transport via diffusion (extracellular to periplasm) | L-Carnitine [extracellular space] ⇌ L-Carnitine [periplasm] | several | - | - | -
CUtex: Copper (Cu+1) transport via diffusion (extracellular to periplasm) | Cu+ [extracellular space] ⇌ Cu+ [periplasm] | several | - | - | -
DALAtex: D-Alanine transport via diffusion (extracellular to periplasm) | D-Alanine [extracellular space] ⇌ D-Alanine [periplasm] | several | - | - | -
DSERtex: D-serine transport via diffusion (extracellular to periplasm) | D-Serine [extracellular space] ⇌ D-Serine [periplasm] | several | - | - | -
FE2tex: Iron (II) transport via diffusion (extracellular to periplasm) | Fe2+ [extracellular space] ⇌ Fe2+ [periplasm] | several | - | - | -
FRUURtex: D-fructuronate transport via diffusion (extracellular) | D-Fructuronate [extracellular space] ⇌ D-Fructuronate [periplasm] | several | - | - | -
G3PGtex: Glycerophoglycerol transport via diffusion (extracellular to periplasm) | Glycerophosphoglycerol [extracellular space] ⇌ Glycerophosphoglycerol [periplasm] | several | - | - | -
GLYtex: Glycine transport via diffusion (extracellular to periplasm) | Glycine [extracellular space] ⇌ Glycine [periplasm] | several | - | - | -
GSNtex: Guanosine transport via diffusion (extracellular to periplasm) | Guanosine [extracellular space] ⇌ Guanosine [periplasm] | several | - | - | -
H2Otex: H2O transport via diffusion (extracellular to periplasm) | H2O [extracellular space] ⇌ H2O [periplasm] | several | - | none (spontaneous) | -
ICITtex: Citrate transport via diffusion extracellular to periplasm | Isocitrate [extracellular space] ⇌ Isocitrate [periplasm] | several | - | - | -
LALALGLUtex: L-alanyl-L-glutamate transport via diffusion (extracellular to periplasm) | L-alanine-L-glutamate [extracellular space] ⇌ L-alanine-L-glutamate [periplasm] | several | - | - | -
MMETtex: S-methyl-L-methionine transport via diffusion (extracellular to periplasm) | S-Methyl-L-methionine [extracellular space] ⇌ S-Methyl-L-methionine [periplasm] | several | - | - | -
MNtex: Manganese (Mn+2) transport via diffusion (extracellular to periplasm) | Mn2+ [extracellular space] ⇌ Mn2+ [periplasm] | several | - | - | -
NH4tex: Ammonia transport via diffusion (extracellular to periplasm) | Ammonium [extracellular space] ⇌ Ammonium [periplasm] | several | - | none (spontaneous) | -
NO2tex: Nitrite transport via diffusion (extracellular to periplasm) | Nitrite [extracellular space] ⇌ Nitrite [periplasm] | several | - | - | -
PItex: Phosphate transport via diffusion (extracellular to periplasm) | Phosphate [extracellular space] ⇌ Phosphate [periplasm] | several | - | - | -
PROtex: L-proline transport via diffusion (extracellular to periplasm) | L-Proline [extracellular space] ⇌ L-Proline [periplasm] | several | - | - | -
PTRCtex: Putrescine transport via diffusion (extracellular to periplasm) | Putrescine [extracellular space] ⇌ Putrescine [periplasm] | several | - | - | -
TAURtex: Taurine transport via diffusion (extracellular to periplasm) | Taurine [extracellular space] ⇌ Taurine [periplasm] | several | - | - | -
XYLtex: D-xylose transport via diffusion (extracellular to periplasm) | D-Xylose [extracellular space] ⇌ D-Xylose [periplasm] | several | - | - | -